Metabolic pathways - Listeria monocytogenes SLCC2755 (serotype 1/2b) (part 3 of 6)
KEGG pathway lmw01100
Organism: Listeria monocytogenes SLCC2755 (serotype 1/2b) (Prokaryotes > Bacteria > Bacilli > Listeria)
Derived from the reference map by orthology, which does not show that the pathway is active here.

[Thiamine salvage pathway, HMP/HET => TMP (module M00899, complete in this genome)]
Step 4: 4-Amino-5-hydroxymethyl-2-methylpyrimidine diphosphate + 4-Methyl-5-(2-phosphooxyethyl)thiazole <=> Thiamin monophosphate. 4-Amino-5-hydroxymethyl-2-methylpyrimidine diphosphate + 4-Methyl-5-(2-phosphooxyethyl)thiazole <=> Diphosphate + Thiamin monophosphate (R03223, EC 2.5.1.3). Catalysed by thiamine-phosphate pyrophosphorylase: thiE (LMOSLCC2755_0322).

[C10-C20 isoprenoid biosynthesis, bacteria (module M00364, complete in this genome)]
Step 1: Dimethylallyl diphosphate + Isopentenyl diphosphate <=> Geranyl diphosphate. Dimethylallyl diphosphate + Isopentenyl diphosphate <=> Diphosphate + Geranyl diphosphate (R01658, EC 2.5.1.1). Catalysed by geranylgeranyl diphosphate synthase, type II: LMOSLCC2755_1365.
Step 2: Geranyl diphosphate + Isopentenyl diphosphate <=> trans,trans-Farnesyl diphosphate. Geranyl diphosphate + Isopentenyl diphosphate <=> Diphosphate + trans,trans-Farnesyl diphosphate (R02003, EC 2.5.1.10). Catalysed by geranylgeranyl diphosphate synthase, type II: LMOSLCC2755_1365.
Step 3: trans,trans-Farnesyl diphosphate + Isopentenyl diphosphate <=> Geranylgeranyl diphosphate. trans,trans-Farnesyl diphosphate + Isopentenyl diphosphate <=> Diphosphate + Geranylgeranyl diphosphate (R02061, EC 2.5.1.29). Catalysed by geranylgeranyl diphosphate synthase, type II: LMOSLCC2755_1365.

[Proline biosynthesis, glutamate => proline (module M00015, complete in this genome)]
Step 1: L-Glutamate <=> L-Glutamyl 5-phosphate. ATP + L-Glutamate <=> ADP + L-Glutamyl 5-phosphate (R00239, EC 2.7.2.11). Catalysed by glutamate 5-kinase: proB (LMOSLCC2755_1262).
Step 2: L-Glutamyl 5-phosphate <=> L-Glutamate 5-semialdehyde. L-Glutamate 5-semialdehyde + Orthophosphate + NADP+ <=> L-Glutamyl 5-phosphate + NADPH + H+ (R03313, EC 1.2.1.41). Catalysed by glutamate-5-semialdehyde dehydrogenase: proA (LMOSLCC2755_1261).
Step 3: L-Glutamate 5-semialdehyde <=> (S)-1-Pyrroline-5-carboxylate. L-Glutamate 5-semialdehyde <=> (S)-1-Pyrroline-5-carboxylate + H2O (R03314). Non-enzymatic.
Step 4: (S)-1-Pyrroline-5-carboxylate <=> L-Proline. L-Proline + NADP+ <=> (S)-1-Pyrroline-5-carboxylate + NADPH + H+ (R01251, EC 1.5.1.2). Catalysed by pyrroline-5-carboxylate reductase: proC (LMOSLCC2755_0394), proG (LMOSLCC2755_1390).

[UDP-Glc biosynthesis, Glc => UDP-Glc (module M00549, complete in this genome)]
Step 1: alpha-D-Glucose <=> alpha-D-Glucose 6-phosphate. Reaction R01786 (glcK), as in step 1 of module M00001.
Step 2: alpha-D-Glucose 6-phosphate <=> D-Glucose 1-phosphate. D-Glucose 1-phosphate <=> alpha-D-Glucose 6-phosphate (R00959, EC 5.4.2.2). Catalysed by phosphoglucomutase: LMOSLCC2755_2480.
Step 3: D-Glucose 1-phosphate <=> UDP-glucose. UTP + D-Glucose 1-phosphate <=> Diphosphate + UDP-glucose (R00289, EC 2.7.7.9). Catalysed by UTP--glucose-1-phosphate uridylyltransferase: galU (LMOSLCC2755_1076).

[Arginine biosynthesis, ornithine => arginine (module M00844, complete in this genome)]
Step 1: Carbamoyl phosphate + L-Ornithine <=> L-Citrulline. Carbamoyl phosphate + L-Ornithine <=> Orthophosphate + L-Citrulline (R01398, EC 2.1.3.3). Catalysed by ornithine carbamoyltransferase: argF (LMOSLCC2755_1596).
Step 2: L-Citrulline + L-Aspartate <=> N-(L-Arginino)succinate. ATP + L-Citrulline + L-Aspartate <=> AMP + Diphosphate + N-(L-Arginino)succinate (R01954, EC 6.3.4.5). Catalysed by argininosuccinate synthase: argG (LMOSLCC2755_2153).
Step 3: N-(L-Arginino)succinate <=> L-Arginine + Fumarate. N-(L-Arginino)succinate <=> Fumarate + L-Arginine (R01086, EC 4.3.2.1). Catalysed by argininosuccinate lyase: argH (LMOSLCC2755_2154).

[Cysteine biosynthesis, serine => cysteine (module M00021, complete in this genome)]
Step 1: L-Serine <=> O-Acetyl-L-serine. L-Serine + Acetyl-CoA <=> O-Acetyl-L-serine + CoA (R00586, EC 2.3.1.30). Catalysed by serine O-acetyltransferase: cysE (LMOSLCC2755_0236).
Step 2: O-Acetyl-L-serine + Hydrogen sulfide <=> L-Cysteine. O-Acetyl-L-serine + Hydrogen sulfide <=> L-Cysteine + Acetate (R00897, EC 2.5.1.47). Catalysed by cysteine synthase: cysK (LMOSLCC2755_0221).

[Phosphate acetyltransferase-acetate kinase pathway, acetyl-CoA => acetate (module M00579, complete in this genome)]
Step 1: Acetyl-CoA <=> Acetyl phosphate. Acetyl-CoA + Orthophosphate <=> CoA + Acetyl phosphate (R00230, EC 2.3.1.8). Catalysed by phosphate acetyltransferase: pta (LMOSLCC2755_2166).
Step 2: Acetyl phosphate <=> Acetate. ATP + Acetate <=> ADP + Acetyl phosphate (R00315, EC 2.7.2.1). Catalysed by acetate kinase: ackA-1 (LMOSLCC2755_1160), ackA-2 (LMOSLCC2755_1589).

[Cobalamin biosynthesis, anaerobic, uroporphyrinogen III => sirohydrochlorin => cobyrinate a,c-diamide (module M00924, partly present)]
Step 1: Uroporphyrinogen III <=> Precorrin 2. 2 S-Adenosyl-L-methionine + Uroporphyrinogen III <=> 2 S-Adenosyl-L-homocysteine + Precorrin 2 (R03194, EC 2.1.1.107). Catalysed by uroporphyrinogen III methyltransferase / synthase: cobA.
Step 2: Precorrin 2 <=> Sirohydrochlorin. Precorrin 2 + NAD+ <=> Sirohydrochlorin + NADH + H+ (R03947, EC 1.3.1.76). Catalysed by precorrin-2 dehydrogenase: LMOSLCC2755_1133.
Step 3: Sirohydrochlorin <=> Cobalt-sirohydrochlorin. Sirohydrochlorin + Cobalt ion <=> Cobalt-sirohydrochlorin + 2 H+ (R05807, EC 4.99.1.3). Catalysed by sirohydrochlorin cobaltochelatase: cbiK (LMOSLCC2755_1194).
Step 4: Cobalt-sirohydrochlorin <=> Cobalt-factor III. Cobalt-sirohydrochlorin + S-Adenosyl-L-methionine <=> Cobalt-factor III + S-Adenosyl-L-homocysteine (R05808, EC 2.1.1.151). Catalysed by precorrin-2/cobalt-factor-2 C20-methyltransferase: cbiL (LMOSLCC2755_1195).
Step 5: Cobalt-factor III <=> Cobalt-precorrin 4. S-Adenosyl-L-methionine + Cobalt-factor III + Reduced acceptor <=> S-Adenosyl-L-homocysteine + Cobalt-precorrin 4 + Acceptor (R11580, EC 2.1.1.272). Catalysed by precorrin-3B C17-methyltransferase / cobalt-factor III methyltransferase: cbiH (LMOSLCC2755_1191).
Step 6: Cobalt-precorrin 4 <=> Cobalt-precorrin 5A. Cobalt-precorrin 4 + S-Adenosyl-L-methionine <=> Cobalt-precorrin 5A + S-Adenosyl-L-homocysteine (R05810, EC 2.1.1.271). Catalysed by precorrin-4/cobalt-precorrin-4 C11-methyltransferase: cbiF (LMOSLCC2755_1190).
Step 7: Cobalt-precorrin 5A <=> Cobalt-precorrin 5B. Reaction R07772. No gene is listed for this step.
Step 8: Cobalt-precorrin 5B <=> Cobalt-precorrin 6. Cobalt-precorrin 5B + S-Adenosyl-L-methionine <=> Cobalt-precorrin 6 + S-Adenosyl-L-homocysteine (R07773, EC 2.1.1.195). Catalysed by cobalt-precorrin-5B (C1)-methyltransferase: cbiD (LMOSLCC2755_1187).
Step 9: Cobalt-precorrin 6 <=> Cobalt-dihydro-precorrin 6. Cobalt-precorrin 6 + NADH + H+ <=> Cobalt-dihydro-precorrin 6 + NAD+ (R05812, EC 1.3.1.106). Catalysed by precorrin-6A/cobalt-precorrin-6A reductase: cbiJ (LMOSLCC2755_1192).
Step 10: Cobalt-dihydro-precorrin 6 <=> Cobalt-precorrin 7. Cobalt-dihydro-precorrin 6 + S-Adenosyl-L-methionine <=> Cobalt-precorrin 7 + S-Adenosyl-L-homocysteine + CO2 (R07774, EC 2.1.1.196). Catalysed by cobalt-precorrin-6B (C15)-methyltransferase: cbiT (LMOSLCC2755_1189).
Step 11: Cobalt-precorrin 7 <=> Cobalt-precorrin 8. Cobalt-precorrin 7 + S-Adenosyl-L-methionine <=> Cobalt-precorrin 8 + S-Adenosyl-L-homocysteine (R07775, EC 2.1.1.289). Catalysed by cobalt-precorrin-7 (C5)-methyltransferase: cbiE (LMOSLCC2755_1188).
Step 12: Cobalt-precorrin 8 <=> Cobyrinate (R05814, EC 5.4.99.60). Catalysed by precorrin-8X/cobalt-precorrin-8 methylmutase: cobH (LMOSLCC2755_1186).
Step 13: Cobyrinate <=> Cob(II)yrinate a,c diamide. Cobyrinate + 2 L-Glutamine + 2 ATP + 2 H2O <=> Cob(II)yrinate a,c diamide + 2 L-Glutamate + 2 ADP + 2 Orthophosphate (R05815, EC 6.3.5.11). Catalysed by cobyrinic acid a,c-diamide synthase: cobB (LMOSLCC2755_1184).

[Tetrahydrofolate biosynthesis, GTP => THF (module M00126, partly present)]
Step 1: GTP <=> Formamidopyrimidine nucleoside triphosphate. GTP + H2O <=> Formamidopyrimidine nucleoside triphosphate (R00428, EC 3.5.4.16). Catalysed by GTP cyclohydrolase IA: folE (LMOSLCC2755_1993).
Step 2: Formamidopyrimidine nucleoside triphosphate <=> 2,5-Diaminopyrimidine nucleoside triphosphate. Formamidopyrimidine nucleoside triphosphate + H2O <=> 2,5-Diaminopyrimidine nucleoside triphosphate + Formate (R05046, EC 3.5.4.16). Catalysed by GTP cyclohydrolase IA: folE.
Step 3: 2,5-Diaminopyrimidine nucleoside triphosphate <=> 2,5-Diamino-6-(5'-triphosphoryl-3',4'-trihydroxy-2'-oxopentyl)-amino-4-oxopyrimidine (R05048, EC 3.5.4.16). Catalysed by GTP cyclohydrolase IA: folE.
Step 4: 2,5-Diamino-6-(5'-triphosphoryl-3',4'-trihydroxy-2'-oxopentyl)-amino-4-oxopyrimidine <=> 7,8-Dihydroneopterin 3'-triphosphate. 7,8-Dihydroneopterin 3'-triphosphate + H2O <=> 2,5-Diamino-6-(5'-triphosphoryl-3',4'-trihydroxy-2'-oxopentyl)-amino-4-oxopyrimidine (R04639, EC 3.5.4.16). Catalysed by GTP cyclohydrolase IA: folE.
Step 5: 7,8-Dihydroneopterin 3'-triphosphate <=> Dihydroneopterin phosphate. Reaction R04638. No gene is listed for this step.
Step 6: Dihydroneopterin phosphate <=> 7,8-Dihydroneopterin. Reaction R04621. No gene is listed for this step.
Step 7: 7,8-Dihydroneopterin <=> 6-(Hydroxymethyl)-7,8-dihydropterin. 7,8-Dihydroneopterin <=> Glycolaldehyde + 6-(Hydroxymethyl)-7,8-dihydropterin (R03504, EC 4.1.2.25). Catalysed by 7,8-dihydroneopterin aldolase/epimerase/oxygenase: folB (LMOSLCC2755_0223).
Step 8: 6-(Hydroxymethyl)-7,8-dihydropterin <=> 6-Hydroxymethyl-7,8-dihydropterin diphosphate. ATP + 6-(Hydroxymethyl)-7,8-dihydropterin <=> AMP + 6-Hydroxymethyl-7,8-dihydropterin diphosphate (R03503, EC 2.7.6.3). Catalysed by 2-amino-4-hydroxy-6-hydroxymethyldihydropteridine diphosphokinase: folK (LMOSLCC2755_0224).
Step 9: From the product of step 7: 6-(Hydroxymethyl)-7,8-dihydropterin <=> Dihydropteroate. 6-(Hydroxymethyl)-7,8-dihydropterin + 4-Aminobenzoate <=> Dihydropteroate + H2O (R03066, EC 2.5.1.15). Catalysed by dihydropteroate synthase: folP (LMOSLCC2755_0222).
Step 10: From the product of step 8: 6-Hydroxymethyl-7,8-dihydropterin diphosphate <=> Dihydropteroate. 6-Hydroxymethyl-7,8-dihydropterin diphosphate + 4-Aminobenzoate <=> Diphosphate + Dihydropteroate (R03067, EC 2.5.1.15). Catalysed by dihydropteroate synthase: folP.
Step 11: Dihydropteroate <=> Dihydrofolate. ATP + Dihydropteroate + L-Glutamate <=> ADP + Orthophosphate + Dihydrofolate (R02237, EC 6.3.2.12, 6.3.2.17). Catalysed by dihydrofolate synthase / folylpolyglutamate synthase: folC (LMOSLCC2755_1559).
Step 12: Dihydrofolate <=> Tetrahydrofolate. Tetrahydrofolate + NAD+ <=> Dihydrofolate + NADH + H+ (R00936, EC 1.5.1.3). Catalysed by dihydrofolate reductase: folA (LMOSLCC2755_1934). Alternatively: Tetrahydrofolate + NADP+ <=> Dihydrofolate + NADPH + H+ (R00939, EC 1.5.1.3). Catalysed by dihydrofolate reductase: folA.

[Reductive pentose phosphate cycle (Calvin cycle) (module M00165, partly present)]
Step 1: CO2 + D-Ribulose 1,5-bisphosphate <=> 3-Phospho-D-glycerate. Reaction R00024. No gene is listed for this step.
Step 2: 3-Phospho-D-glycerate <=> 3-Phospho-D-glyceroyl phosphate. Reaction R01512 (pgk), as in step 7 of module M00001.
Step 3: 3-Phospho-D-glyceroyl phosphate <=> D-Glyceraldehyde 3-phosphate. Reaction R01061 (gap), as in step 6 of module M00001.
Step 4: D-Glyceraldehyde 3-phosphate <=> Glycerone phosphate. Reaction R01015 (tpiA-1, tpi), as in step 5 of module M00001.
Step 5: D-Glyceraldehyde 3-phosphate + Glycerone phosphate <=> D-Fructose 1,6-bisphosphate. Reaction R01068 (LMOSLCC2755_0361, LMOSLCC2755_2199, LMOSLCC2755_2200), as in step 4 of module M00001.
Step 6: D-Fructose 1,6-bisphosphate <=> D-Fructose 6-phosphate. D-Fructose 1,6-bisphosphate + H2O <=> D-Fructose 6-phosphate + Orthophosphate (R00762, EC 3.1.3.11). Catalysed by fructose-1,6-bisphosphatase III: fbp (LMOSLCC2755_0828).
Step 7: D-Fructose 6-phosphate + D-Glyceraldehyde 3-phosphate <=> D-Erythrose 4-phosphate + D-Xylulose 5-phosphate. Reaction R01067 (tkt-1, LMOSLCC2755_1034, LMOSLCC2755_1035, tkt-2, tkt-3), as in step 8 of module M00004.
Step 8: D-Erythrose 4-phosphate + Glycerone phosphate <=> Sedoheptulose 1,7-bisphosphate. Sedoheptulose 1,7-bisphosphate <=> Glycerone phosphate + D-Erythrose 4-phosphate (R01829, EC 4.1.2.13). Catalysed by fructose-bisphosphate aldolase, class II: LMOSLCC2755_0361, LMOSLCC2755_2199, LMOSLCC2755_2200.
Step 9: From the product of step 7: D-Erythrose 4-phosphate + D-Fructose 6-phosphate <=> Sedoheptulose 7-phosphate + D-Glyceraldehyde 3-phosphate. Reaction R08575 (talC-1, talC-2), as in step 7 of module M00004.
Step 10: From the product of step 8: Sedoheptulose 1,7-bisphosphate <=> Sedoheptulose 7-phosphate. Reaction R01845. No gene is listed for this step.
Step 11: Sedoheptulose 7-phosphate + D-Glyceraldehyde 3-phosphate <=> D-Ribose 5-phosphate + D-Xylulose 5-phosphate. Reaction R01641 (tkt-1, LMOSLCC2755_1034, LMOSLCC2755_1035, tkt-2, tkt-3), as in step 6 of module M00004.
Step 12: D-Ribose 5-phosphate <=> D-Ribulose 5-phosphate. Reaction R01056 (rpiA, rpiB-1, rpiB-2, rpiB-3, rpiB-4), as in step 5 of module M00004.
Step 13: From the product of step 11: D-Xylulose 5-phosphate <=> D-Ribulose 5-phosphate. Reaction R01529 (LMOSLCC2755_0498, rpe-1, rpe-2, rpe-3, LMOSLCC2755_2681), as in step 4 of module M00004.
Step 14: D-Ribulose 5-phosphate <=> D-Ribulose 1,5-bisphosphate. Reaction R01523. No gene is listed for this step.

[Heme biosynthesis, plants and bacteria, glutamate => heme (module M00121, partly present)]
Step 1: L-Glutamate <=> L-Glutamyl-tRNA(Glu). tRNA(Glu) + L-Glutamate + ATP <=> L-Glutamyl-tRNA(Glu) + Diphosphate + AMP (R05578, EC 6.1.1.24). Catalysed by nondiscriminating glutamyl-tRNA synthetase: gltX (LMOSLCC2755_0235).
Step 2: L-Glutamyl-tRNA(Glu) <=> (S)-4-Amino-5-oxopentanoate. Reaction R04109 (hemA), as in step 1 of module M00926.
Step 3: (S)-4-Amino-5-oxopentanoate <=> 5-Aminolevulinate. Reaction R02272 (hemL, gsaB), as in step 2 of module M00926.
Step 4: 5-Aminolevulinate <=> Porphobilinogen. Reaction R00036 (hemB), as in step 3 of module M00926.
Step 5: Porphobilinogen <=> Hydroxymethylbilane. Reaction R00084 (hemC), as in step 4 of module M00926.
Step 6: Hydroxymethylbilane <=> Uroporphyrinogen III. Reaction R03165 (hemD, cobA), as in step 5 of module M00926.
Step 7: Uroporphyrinogen III <=> Coproporphyrinogen III. Reaction R03197 (hemE), as in step 6 of module M00926.
Step 8: Coproporphyrinogen III <=> Protoporphyrinogen IX. Coproporphyrinogen III + 2 S-Adenosyl-L-methionine <=> Protoporphyrinogen IX + 2 CO2 + 2 L-Methionine + 2 5'-Deoxyadenosine (R06895, EC 1.3.98.3). Catalysed by oxygen-independent coproporphyrinogen III oxidase: hemN (LMOSLCC2755_1481).
Step 9: Protoporphyrinogen IX <=> Protoporphyrin. Protoporphyrinogen IX + 3 Oxygen <=> Protoporphyrin + 3 Hydrogen peroxide (R03222, EC 1.3.3.4). Catalysed by protoporphyrinogen/coproporphyrinogen III oxidase: hemG.
Step 10: Protoporphyrin <=> Heme. Protoporphyrin + Fe2+ <=> Heme + 2 H+ (R00310, EC 4.98.1.1). Catalysed by protoporphyrin/coproporphyrin ferrochelatase: hemH.

[Lysine biosynthesis, succinyl-DAP pathway, aspartate => lysine (module M00016, partly present)]
Step 1: L-Aspartate <=> 4-Phospho-L-aspartate. Reaction R00480 (LMOSLCC2755_1227, dapG, LMOSLCC2755_2379), as in step 1 of module M00525.
Step 2: 4-Phospho-L-aspartate <=> L-Aspartate 4-semialdehyde. Reaction R02291 (asd), as in step 2 of module M00525.
Step 3: L-Aspartate 4-semialdehyde <=> (2S,4S)-4-Hydroxy-2,3,4,5-tetrahydrodipicolinate. Reaction R10147 (dapA), as in step 3 of module M00525.
Step 4: (2S,4S)-4-Hydroxy-2,3,4,5-tetrahydrodipicolinate <=> 2,3,4,5-Tetrahydrodipicolinate. Reaction R04198 (dapB), as in step 4 of module M00525. Alternatively: Reaction R04199 (dapB), as in step 4 of module M00525.
Step 5: 2,3,4,5-Tetrahydrodipicolinate <=> N-Succinyl-2-L-amino-6-oxoheptanedioate. Reaction R04365. No gene is listed for this step.
Step 6: N-Succinyl-2-L-amino-6-oxoheptanedioate <=> N-Succinyl-LL-2,6-diaminoheptanedioate. N-Succinyl-LL-2,6-diaminoheptanedioate + 2-Oxoglutarate <=> N-Succinyl-2-L-amino-6-oxoheptanedioate + L-Glutamate (R04475, EC 2.6.1.17). Catalysed by acetylornithine/N-succinyldiaminopimelate aminotransferase: argD.
Step 7: N-Succinyl-LL-2,6-diaminoheptanedioate <=> LL-2,6-Diaminoheptanedioate. N-Succinyl-LL-2,6-diaminoheptanedioate + H2O <=> Succinate + LL-2,6-Diaminoheptanedioate (R02734, EC 3.5.1.18). Catalysed by succinyl-diaminopimelate desuccinylase: dapE (LMOSLCC2755_0269), pepV (LMOSLCC2755_1630).
Step 8: LL-2,6-Diaminoheptanedioate <=> meso-2,6-Diaminoheptanedioate. Reaction R02735 (dapF), as in step 8 of module M00525.
Step 9: meso-2,6-Diaminoheptanedioate <=> L-Lysine. Reaction R00451 (lysA), as in step 9 of module M00525.

[Cobalamin biosynthesis, cobyrinate a,c-diamide => cobalamin (module M00122, partly present)]
Step 1: Cob(II)yrinate a,c diamide <=> Adenosyl cobyrinate a,c diamide. 2 ATP + 2 Cob(II)yrinate a,c diamide + [Reduced NADPH---hemoprotein reductase] <=> 2 Triphosphate + 2 Adenosyl cobyrinate a,c diamide + [Oxidized NADPH---hemoprotein reductase] (R12184, EC 2.5.1.17). Catalysed by cob(I)alamin adenosyltransferase: LMOSLCC2755_1201.
Step 2: Adenosyl cobyrinate a,c diamide <=> Adenosyl cobyrinate hexaamide. Adenosyl cobyrinate a,c diamide + 4 L-Glutamine + 4 ATP + 4 H2O <=> Adenosyl cobyrinate hexaamide + 4 L-Glutamate + 4 Orthophosphate + 4 ADP (R05225, EC 6.3.5.10). Catalysed by adenosylcobyric acid synthase: cobQ (LMOSLCC2755_1200).
Step 3: Adenosyl cobyrinate hexaamide <=> Adenosyl cobinamide. ATP + Adenosyl cobyrinate hexaamide + (R)-1-Aminopropan-2-ol <=> ADP + Orthophosphate + Adenosyl cobinamide (R07302, EC 6.3.1.10). Catalysed by adenosylcobinamide-phosphate synthase: cobD (LMOSLCC2755_1185).
Step 4: Adenosyl cobinamide <=> Adenosyl cobinamide phosphate. Adenosyl cobinamide + ATP <=> Adenosyl cobinamide phosphate + ADP (R05221, EC 2.7.1.156). Catalysed by adenosylcobinamide kinase / adenosylcobinamide-phosphate guanylyltransferase: cobU (LMOSLCC2755_1139). Alternatively: Adenosyl cobinamide + GTP <=> Adenosyl cobinamide phosphate + GDP (R06558, EC 2.7.1.156). Catalysed by adenosylcobinamide kinase / adenosylcobinamide-phosphate guanylyltransferase: cobU.
  Alternative to steps 3-4: Adenosyl cobyrinate hexaamide <=> Adenosyl cobinamide phosphate. Adenosyl cobyrinate hexaamide + D-1-Aminopropan-2-ol O-phosphate + ATP <=> Adenosyl cobinamide phosphate + ADP + Orthophosphate (R06529, EC 6.3.1.10). Catalysed by adenosylcobinamide-phosphate synthase: cobD.
Step 5: Adenosyl cobinamide phosphate <=> Adenosine-GDP-cobinamide. Adenosyl cobinamide phosphate + GTP <=> Adenosine-GDP-cobinamide + Diphosphate (R05222, EC 2.7.7.62). Catalysed by adenosylcobinamide kinase / adenosylcobinamide-phosphate guanylyltransferase: cobU.
Step 6: New starting compound: Dimethylbenzimidazole <=> N1-(5-Phospho-alpha-D-ribosyl)-5,6-dimethylbenzimidazole. Reaction R04148. No gene is listed for this step.
Step 7: N1-(5-Phospho-alpha-D-ribosyl)-5,6-dimethylbenzimidazole <=> alpha-Ribazole. N1-(5-Phospho-alpha-D-ribosyl)-5,6-dimethylbenzimidazole + H2O <=> alpha-Ribazole + Orthophosphate (R04594, EC 3.1.3.73). Catalysed by alpha-ribazole phosphatase: cobC (LMOSLCC2755_1141).
Step 8: Adenosine-GDP-cobinamide + alpha-Ribazole <=> Cobamide coenzyme. Cobamide coenzyme + GMP <=> Adenosine-GDP-cobinamide + alpha-Ribazole (R05223, EC 2.7.8.26). Catalysed by adenosylcobinamide-GDP ribazoletransferase: cobS (LMOSLCC2755_1140).

[Reductive citrate cycle (Arnon-Buchanan cycle) (module M00173, partly present)]
Step 1: Acetyl-CoA <=> Pyruvate. Reaction R01196 (LMOSLCC2755_0827), as in the alternative to steps 1-3 of module M00307. Alternatively: Reaction R10866 (LMOSLCC2755_0827), as in the alternative to steps 1-3 of module M00307.
Step 2: Pyruvate <=> Phosphoenolpyruvate. ATP + Pyruvate + Orthophosphate <=> AMP + Phosphoenolpyruvate + Diphosphate (R00206, EC 2.7.9.1). Catalysed by pyruvate, orthophosphate dikinase: ppdK (LMOSLCC2755_1928).
Step 3: Phosphoenolpyruvate <=> Oxaloacetate. Reaction R00345. No gene is listed for this step.
  Alternative to steps 2-3: Pyruvate <=> Oxaloacetate. ATP + Pyruvate + HCO3- <=> ADP + Orthophosphate + Oxaloacetate (R00344, EC 6.4.1.1). Catalysed by pyruvate carboxylase: pycA (LMOSLCC2755_1070).
Step 4: Oxaloacetate <=> (S)-Malate. Reaction R00342. No gene is listed for this step.
Step 5: (S)-Malate <=> Fumarate. (S)-Malate <=> Fumarate + H2O (R01082, EC 4.2.1.2). Catalysed by fumarate hydratase, class II: fumC (LMOSLCC2755_2293).
Step 6: Fumarate <=> Succinate. Reaction R02164 or R00402. No gene is listed for this step.
Step 7: Succinate <=> Succinyl-CoA. Reaction R00405. No gene is listed for this step.
Step 8: Succinyl-CoA <=> 2-Oxoglutarate. Reaction R01197. No gene is listed for this step.
Step 9: 2-Oxoglutarate <=> Isocitrate. Reaction R00267 (citC), as in step 3 of module M00010.
Step 10: Isocitrate <=> cis-Aconitate. Reaction R01900 (acnA), as in step 2 of module M00010.
Step 11: cis-Aconitate <=> Citrate. Reaction R01325 (acnA), as in step 2 of module M00010.
Step 12: Citrate <=> (3S)-Citryl-CoA. Reaction R01322. No gene is listed for this step.
Step 13: (3S)-Citryl-CoA <=> Oxaloacetate + Acetyl-CoA. Reaction R00354. No gene is listed for this step.

[Pimeloyl-ACP biosynthesis, BioC-BioH pathway, malonyl-ACP => pimeloyl-ACP (module M00572, partly present)]
Step 1: Malonyl-[acyl-carrier protein] <=> Malonyl-[acp] methyl ester. Reaction R09543. No gene is listed for this step.
Step 2: Malonyl-[acp] methyl ester <=> 3-Ketoglutaryl-[acp] methyl ester. Malonyl-[acp] methyl ester + Malonyl-[acyl-carrier protein] <=> 3-Ketoglutaryl-[acp] methyl ester + CO2 + Acyl-carrier protein (R10115, EC 2.3.1.179). Catalysed by 3-oxoacyl-[acyl-carrier-protein] synthase II: fabF.
Step 3: 3-Ketoglutaryl-[acp] methyl ester <=> 3-Hydroxyglutaryl-[acp] methyl ester. 3-Ketoglutaryl-[acp] methyl ester + NADPH + H+ <=> 3-Hydroxyglutaryl-[acp] methyl ester + NADP+ (R10116, EC 1.1.1.100). Catalysed by 3-oxoacyl-[acyl-carrier protein] reductase: LMOSLCC2755_1398, fabG, LMOSLCC2755_2836.
Step 4: 3-Hydroxyglutaryl-[acp] methyl ester <=> Enoylglutaryl-[acp] methyl ester. 3-Hydroxyglutaryl-[acp] methyl ester <=> Enoylglutaryl-[acp] methyl ester + H2O (R10117, EC 4.2.1.59). Catalysed by 3-hydroxyacyl-[acyl-carrier-protein] dehydratase: fabZ.
Step 5: Enoylglutaryl-[acp] methyl ester <=> Glutaryl-[acp] methyl ester. Enoylglutaryl-[acp] methyl ester + NADPH + H+ <=> Glutaryl-[acp] methyl ester + NADP+ (R10118, EC 1.3.1.10). Catalysed by enoyl-[acyl-carrier protein] reductase I: fabI.
Step 6: Glutaryl-[acp] methyl ester <=> 3-Ketopimeloyl-[acp] methyl ester. Glutaryl-[acp] methyl ester + Malonyl-[acyl-carrier protein] <=> 3-Ketopimeloyl-[acp] methyl ester + CO2 + Acyl-carrier protein (R10119, EC 2.3.1.179). Catalysed by 3-oxoacyl-[acyl-carrier-protein] synthase II: fabF.
Step 7: 3-Ketopimeloyl-[acp] methyl ester <=> 3-Hydroxypimeloyl-[acp] methyl ester. 3-Ketopimeloyl-[acp] methyl ester + NADPH + H+ <=> 3-Hydroxypimeloyl-[acp] methyl ester + NADP+ (R10120, EC 1.1.1.100). Catalysed by 3-oxoacyl-[acyl-carrier protein] reductase: LMOSLCC2755_1398, fabG, LMOSLCC2755_2836.
Step 8: 3-Hydroxypimeloyl-[acp] methyl ester <=> Enoylpimeloyl-[acp] methyl ester. 3-Hydroxypimeloyl-[acp] methyl ester <=> Enoylpimeloyl-[acp] methyl ester + H2O (R10121, EC 4.2.1.59). Catalysed by 3-hydroxyacyl-[acyl-carrier-protein] dehydratase: fabZ.
Step 9: Enoylpimeloyl-[acp] methyl ester <=> Pimeloyl-[acyl-carrier protein] methyl ester. Enoylpimeloyl-[acp] methyl ester + NADPH + H+ <=> Pimeloyl-[acyl-carrier protein] methyl ester + NADP+ (R10122, EC 1.3.1.10). Catalysed by enoyl-[acyl-carrier protein] reductase I: fabI.
Step 10: Pimeloyl-[acyl-carrier protein] methyl ester <=> Pimeloyl-[acyl-carrier protein]. Reaction R09725. No gene is listed for this step.

[Cobalamin biosynthesis, aerobic, uroporphyrinogen III => precorrin 2 => cobyrinate a,c-diamide (module M00925, partly present)]
Step 1: Uroporphyrinogen III <=> Precorrin 2. Reaction R03194 (cobA), as in step 1 of module M00924.
Step 2: Precorrin 2 <=> Precorrin 3A. S-Adenosyl-L-methionine + Precorrin 2 <=> S-Adenosyl-L-homocysteine + Precorrin 3A + H+ (R03948, EC 2.1.1.130). Catalysed by precorrin-2/cobalt-factor-2 C20-methyltransferase: cbiL.
Step 3: Precorrin 3A <=> Precorrin 3B. Reaction R05217. No gene is listed for this step.
Step 4: Precorrin 3B <=> Precorrin 4. S-Adenosyl-L-methionine + Precorrin 3B <=> S-Adenosyl-L-homocysteine + Precorrin 4 (R05180, EC 2.1.1.131). Catalysed by precorrin-3B C17-methyltransferase / cobalt-factor III methyltransferase: cbiH.
Step 5: Precorrin 4 <=> Precorrin 5. S-Adenosyl-L-methionine + Precorrin 4 <=> S-Adenosyl-L-homocysteine + Precorrin 5 (R05181, EC 2.1.1.133). Catalysed by precorrin-4/cobalt-precorrin-4 C11-methyltransferase: cbiF.
Step 6: Precorrin 5 <=> Precorrin 6X. Reaction R05219. No gene is listed for this step.
Step 7: Precorrin 6X <=> Precorrin 6Y. Precorrin 6Y + NADP+ <=> Precorrin 6X + NADPH + H+ (R05150, EC 1.3.1.54). Catalysed by precorrin-6A/cobalt-precorrin-6A reductase: cbiJ.
Step 8: Precorrin 6Y <=> Precorrin 8X. Reaction R05149. No gene is listed for this step.
Step 9: Precorrin 8X <=> Hydrogenobyrinate (R05177, EC 5.4.99.61). Catalysed by precorrin-8X/cobalt-precorrin-8 methylmutase: cobH.
Step 10: Hydrogenobyrinate <=> Hydrogenobyrinate a,c diamide. Hydrogenobyrinate + 2 L-Glutamine + 2 ATP + 2 H2O <=> Hydrogenobyrinate a,c diamide + 2 Orthophosphate + 2 L-Glutamate + 2 ADP (R05224, EC 6.3.5.9). Catalysed by cobyrinic acid a,c-diamide synthase: cobB.
Step 11: Hydrogenobyrinate a,c diamide <=> Cob(II)yrinate a,c diamide. Reaction R05227. No gene is listed for this step.

[De novo pyrimidine biosynthesis, glutamine (+ PRPP) => UMP (module M00051, partly present)]
Step 1: L-Glutamine <=> Carbamoyl phosphate. 2 ATP + L-Glutamine + HCO3- + H2O <=> 2 ADP + Orthophosphate + L-Glutamate + Carbamoyl phosphate (R00575, EC 6.3.5.5). Catalysed by carbamoyl-phosphate synthase large subunit: carB (LMOSLCC2755_1896); carbamoyl-phosphate synthase small subunit: carA (LMOSLCC2755_1897).
Step 2: Carbamoyl phosphate <=> N-Carbamoyl-L-aspartate. Carbamoyl phosphate + L-Aspartate <=> Orthophosphate + N-Carbamoyl-L-aspartate (R01397, EC 2.1.3.2). Catalysed by aspartate carbamoyltransferase catalytic subunit: pyrB (LMOSLCC2755_1899).
Step 3: N-Carbamoyl-L-aspartate <=> (S)-Dihydroorotate. (S)-Dihydroorotate + H2O <=> N-Carbamoyl-L-aspartate (R01993, EC 3.5.2.3). Catalysed by dihydroorotase: pyrC (LMOSLCC2755_1898).
Step 4: (S)-Dihydroorotate <=> Orotate. (S)-Dihydroorotate + NAD+ <=> Orotate + H+ + NADH (R01869, EC 1.3.1.14). Catalysed by dihydroorotate dehydrogenase electron transfer subunit: pyrDII (LMOSLCC2755_1895); dihydroorotate dehydrogenase (NAD+) catalytic subunit: pyrD (LMOSLCC2755_1894).
Step 5: Orotate + 5-Phospho-alpha-D-ribose 1-diphosphate <=> Orotidine 5'-phosphate. Orotidine 5'-phosphate + Diphosphate <=> Orotate + 5-Phospho-alpha-D-ribose 1-diphosphate (R01870, EC 2.4.2.10). Catalysed by orotate phosphoribosyltransferase: pyrE (LMOSLCC2755_1892).
Step 6: Orotidine 5'-phosphate <=> UMP. Orotidine 5'-phosphate <=> UMP + CO2 (R00965, EC 4.1.1.23). Catalysed by orotidine-5'-phosphate decarboxylase: pyrF (LMOSLCC2755_1893).

[C5 isoprenoid biosynthesis, mevalonate pathway (module M00095, partly present)]
Step 1: Acetyl-CoA <=> Acetoacetyl-CoA. 2 Acetyl-CoA <=> CoA + Acetoacetyl-CoA (R00238, EC 2.3.1.9). Catalysed by acetyl-CoA C-acetyltransferase: LMOSLCC2755_1419.
Step 2: Acetoacetyl-CoA + Acetyl-CoA <=> (S)-3-Hydroxy-3-methylglutaryl-CoA. (S)-3-Hydroxy-3-methylglutaryl-CoA + CoA <=> Acetyl-CoA + H2O + Acetoacetyl-CoA (R01978, EC 2.3.3.10). Catalysed by hydroxymethylglutaryl-CoA synthase: mvaS (LMOSLCC2755_1420).
Step 3: (S)-3-Hydroxy-3-methylglutaryl-CoA <=> (R)-Mevalonate. Reaction R02082. No gene is listed for this step.
Step 4: (R)-Mevalonate <=> (R)-5-Phosphomevalonate. ATP + (R)-Mevalonate <=> ADP + (R)-5-Phosphomevalonate (R02245, EC 2.7.1.36). Catalysed by mevalonate kinase: mvk (LMOSLCC2755_0011).
Step 5: (R)-5-Phosphomevalonate <=> (R)-5-Diphosphomevalonate. ATP + (R)-5-Phosphomevalonate <=> ADP + (R)-5-Diphosphomevalonate (R03245, EC 2.7.4.2). Catalysed by phosphomevalonate kinase: LMOSLCC2755_0012.
Step 6: (R)-5-Diphosphomevalonate <=> Isopentenyl diphosphate. Reaction R01121. No gene is listed for this step.
Step 7: Isopentenyl diphosphate <=> Dimethylallyl diphosphate. Reaction R01123 (fni), as in step 8 of module M00096.

[Phenylalanine biosynthesis, chorismate => phenylpyruvate => phenylalanine (module M00024, partly present)]
Step 1: Chorismate <=> Prephenate (R01715, EC 5.4.99.5). Catalysed by chorismate mutase: aroH (LMOSLCC2755_1986); 3-deoxy-7-phosphoheptulonate synthase / chorismate mutase: LMOSLCC2755_1609.
Step 2: Prephenate <=> Phenylpyruvate. Prephenate <=> Phenylpyruvate + H2O + CO2 (R01373, EC 4.2.1.51). Catalysed by prephenate dehydratase: pheA (LMOSLCC2755_1543).
Step 3: Phenylpyruvate <=> L-Phenylalanine. L-Phenylalanine + 2-Oxoglutarate <=> Phenylpyruvate + L-Glutamate (R00694, EC 2.6.1.1, 2.6.1.9). Catalysed by aspartate aminotransferase: aspB-1 (LMOSLCC2755_1957); histidinol-phosphate aminotransferase: hisC.

[Tyrosine biosynthesis, chorismate => HPP => tyrosine (module M00025, partly present)]
Step 1: Chorismate <=> Prephenate. Reaction R01715 (aroH, LMOSLCC2755_1609), as in step 1 of module M00024.
Step 2: Prephenate <=> 3-(4-Hydroxyphenyl)pyruvate. Prephenate + NAD+ <=> 3-(4-Hydroxyphenyl)pyruvate + CO2 + NADH + H+ (R01728, EC 1.3.1.12). Catalysed by prephenate dehydrogenase: tyrA (LMOSLCC2755_1984).
Step 3: 3-(4-Hydroxyphenyl)pyruvate <=> L-Tyrosine. L-Tyrosine + 2-Oxoglutarate <=> 3-(4-Hydroxyphenyl)pyruvate + L-Glutamate (R00734, EC 2.6.1.1, 2.6.1.9). Catalysed by aspartate aminotransferase: aspB-1; histidinol-phosphate aminotransferase: hisC.

[GABA (gamma-Aminobutyrate) shunt (module M00027, partly present)]
Step 1: L-Glutamate <=> 4-Aminobutanoate. L-Glutamate <=> 4-Aminobutanoate + CO2 (R00261, EC 4.1.1.15). Catalysed by glutamate decarboxylase: LMOSLCC2755_0452, gadG, gadB.
Step 2: 4-Aminobutanoate <=> Succinate semialdehyde. Reaction R01648 or R10178. No gene is listed for this step.
Step 3: Succinate semialdehyde <=> Succinate. Succinate semialdehyde + NAD+ + H2O <=> Succinate + NADH + H+ (R00713, EC 1.2.1.16). Catalysed by succinate-semialdehyde dehydrogenase / glutarate-semialdehyde dehydrogenase: gabD (LMOSLCC2755_0914). Alternatively: Succinate semialdehyde + NADP+ + H2O <=> Succinate + NADPH + H+ (R00714, EC 1.2.1.16, 1.2.1.79). Catalysed by succinate-semialdehyde dehydrogenase / glutarate-semialdehyde dehydrogenase: gabD.

[Isoleucine biosynthesis, pyruvate => 2-oxobutanoate (module M00535, partly present)]
Step 1: Pyruvate <=> (R)-2-Methylmalate. Reaction R07399. No gene is listed for this step.
Step 2: (R)-2-Methylmalate <=> 2-Methylmaleate. (R)-2-Methylmalate <=> 2-Methylmaleate + H2O (R03896, EC 4.2.1.35). Catalysed by 3-isopropylmalate/(R)-2-methylmalate dehydratase large subunit: leuC; 3-isopropylmalate/(R)-2-methylmalate dehydratase small subunit: leuD.
Step 3: 2-Methylmaleate <=> D-erythro-3-Methylmalate. 2-Methylmaleate + H2O <=> D-erythro-3-Methylmalate (R03898, EC 4.2.1.35). Catalysed by 3-isopropylmalate/(R)-2-methylmalate dehydratase large subunit: leuC; 3-isopropylmalate/(R)-2-methylmalate dehydratase small subunit: leuD.
Step 4: D-erythro-3-Methylmalate <=> 2-Oxobutanoate. 2-Oxobutanoate + CO2 + NADH + H+ <=> D-erythro-3-Methylmalate + NAD+ (R00994, EC 1.1.1.85). Catalysed by 3-isopropylmalate dehydrogenase: leuB.

[Cysteine biosynthesis, methionine => cysteine (module M00609, partly present)]
Step 1: L-Methionine <=> S-Adenosyl-L-methionine. Orthophosphate + Diphosphate + S-Adenosyl-L-methionine <=> ATP + L-Methionine + H2O (R00177, EC 2.5.1.6). Catalysed by S-adenosylmethionine synthetase: metK (LMOSLCC2755_1676), LMOSLCC2755_1741.
Step 2: S-Adenosyl-L-methionine <=> S-Adenosyl-L-homocysteine. Reaction R10404. No gene is listed for this step.
Step 3: S-Adenosyl-L-homocysteine <=> S-Ribosyl-L-homocysteine. S-Adenosyl-L-homocysteine + H2O <=> S-Ribosyl-L-homocysteine + Adenine (R00194, EC 3.2.2.9). Catalysed by adenosylhomocysteine nucleosidase: LMOSLCC2755_1500.
